Lipoic acid metabolism - Halorubrum sp. 2020YC2
KEGG pathway hazz00785
Organism: Halorubrum sp. 2020YC2 (Prokaryotes > Archaea > Methanobacteriota > Halorubrum)
The steps and any description are KEGG's general ones. This genome's genes are matched to them by orthology.
Class: Metabolism > Metabolism of cofactors and vitamins

## Pyruvate oxidation, pyruvate => acetyl-CoA (module M00307, complete in this genome)
1) Pyruvate + Thiamin diphosphate => 2-(alpha-Hydroxyethyl)thiamine diphosphate. Pyruvate + Thiamin diphosphate <=> 2-(alpha-Hydroxyethyl)thiamine diphosphate + CO2 (R00014, EC 1.2.4.1). Catalysed by pyruvate dehydrogenase E1 component subunit alpha: KI388_02665, pdhA (KI388_14325); pyruvate dehydrogenase E1 component subunit beta: KI388_14330.
2) 2-(alpha-Hydroxyethyl)thiamine diphosphate + Enzyme N6-(lipoyl)lysine <=> [Dihydrolipoyllysine-residue acetyltransferase] S-acetyldihydrolipoyllysine + Thiamin diphosphate (R03270, EC 1.2.4.1). Catalysed by pyruvate dehydrogenase E1 component subunit alpha: KI388_02665, pdhA; pyruvate dehydrogenase E1 component subunit beta: KI388_14330.
3) [Dihydrolipoyllysine-residue acetyltransferase] S-acetyldihydrolipoyllysine => Acetyl-CoA + Enzyme N6-(dihydrolipoyl)lysine. Acetyl-CoA + Enzyme N6-(dihydrolipoyl)lysine <=> CoA + [Dihydrolipoyllysine-residue acetyltransferase] S-acetyldihydrolipoyllysine (R02569, EC 2.3.1.12). Catalysed by pyruvate dehydrogenase E2 component (dihydrolipoyllysine-residue acetyltransferase): KI388_14335.
  Alternative to steps 1-3: Pyruvate => Acetyl-CoA. Pyruvate + CoA + NAD+ <=> Acetyl-CoA + CO2 + NADH + H+ (R00209, EC 1.2.1.104). Catalysed by pyruvate dehydrogenase E1 component subunit alpha: KI388_02665, pdhA; pyruvate dehydrogenase E1 component subunit beta: KI388_14330; dihydrolipoyl dehydrogenase: lpdA (KI388_14340); pyruvate dehydrogenase E2 component (dihydrolipoyllysine-residue acetyltransferase): KI388_14335. Alternatively: 2 Reduced ferredoxin + Acetyl-CoA + CO2 + 2 H+ <=> 2 Oxidized ferredoxin + Pyruvate + CoA (R01196, EC 1.2.7.1). Catalysed by pyruvate ferredoxin oxidoreductase alpha subunit: KI388_02450; pyruvate ferredoxin oxidoreductase beta subunit: KI388_02445.
4) Enzyme N6-(dihydrolipoyl)lysine <=> Enzyme N6-(lipoyl)lysine. Enzyme N6-(dihydrolipoyl)lysine + NAD+ <=> Enzyme N6-(lipoyl)lysine + NADH + H+ (R07618, EC 1.8.1.4). Catalysed by dihydrolipoyl dehydrogenase: lpdA.

## Glycine cleavage system (module M00621, complete in this genome)
1) Glycine + Lipoylprotein <=> [Protein]-S8-aminomethyldihydrolipoyllysine + CO2 (R03425, EC 1.4.4.2). Catalysed by glycine cleavage system P protein (glycine dehydrogenase) subunit 1: gcvPA (KI388_08915); glycine cleavage system P protein (glycine dehydrogenase) subunit 2: gcvPB (KI388_08920).
2) [Protein]-S8-aminomethyldihydrolipoyllysine + Tetrahydrofolate <=> Dihydrolipoylprotein + 5,10-Methylenetetrahydrofolate + Ammonia (R04125, EC 2.1.2.10). Catalysed by glycine cleavage system T protein (aminomethyltransferase): KI388_00695, KI388_05435.
3) Dihydrolipoylprotein <=> Lipoylprotein. Dihydrolipoylprotein + NAD+ <=> Lipoylprotein + NADH + H+ (R03815, EC 1.8.1.4). Catalysed by dihydrolipoyl dehydrogenase: lpdA.
4) From the substrate of step 2: Glycine + Tetrahydrofolate => Ammonia + 5,10-Methylenetetrahydrofolate. Glycine + Tetrahydrofolate + NAD+ <=> 5,10-Methylenetetrahydrofolate + Ammonia + CO2 + NADH + H+ (R01221, EC 1.4.1.27). Catalysed by glycine cleavage system P protein (glycine dehydrogenase) subunit 1: gcvPA; glycine cleavage system P protein (glycine dehydrogenase) subunit 2: gcvPB; dihydrolipoyl dehydrogenase: lpdA; glycine cleavage system T protein (aminomethyltransferase): KI388_00695, KI388_05435; glycine cleavage system H protein: gcvH (KI388_08910).

## Lipoic acid biosynthesis, plants and bacteria, octanoyl-ACP => dihydrolipoyl-E2/H (module M00881, partly present)
1) Octanoyl-[acp] => [Lipoyl-carrier protein E2]-N6-octanoyl-L-lysine. Reaction R12427. No gene is listed for this step.
2) [Lipoyl-carrier protein E2]-N6-octanoyl-L-lysine => Enzyme N6-(dihydrolipoyl)lysine. [Lipoyl-carrier protein E2]-N6-octanoyl-L-lysine + [Fe-S] cluster scaffold protein carrying a [4Fe-4S]2+ cluster + 2 S-Adenosyl-L-methionine + 2 Reduced [2Fe-2S] ferredoxin + 8 H+ <=> Enzyme N6-(dihydrolipoyl)lysine + [Fe-S] cluster scaffold protein + 2 Hydrogen sulfide + 4 Fe2+ + 2 L-Methionine + 2 5'-Deoxyadenosine + 2 Oxidized [2Fe-2S] ferredoxin (R12423, EC 2.8.1.8). Catalysed by lipoyl synthase: lipA (KI388_10040).
3) From the substrate of step 1: Octanoyl-[acp] => [Glycine cleavage system H]-N6-octanoyl-L-lysine. Reaction R12428. No gene is listed for this step.
4) [Glycine cleavage system H]-N6-octanoyl-L-lysine => Dihydrolipoylprotein. [Glycine cleavage system H]-N6-octanoyl-L-lysine + [Fe-S] cluster scaffold protein carrying a [4Fe-4S]2+ cluster + 2 S-Adenosyl-L-methionine + 2 Reduced [2Fe-2S] ferredoxin + 8 H+ <=> Dihydrolipoylprotein + [Fe-S] cluster scaffold protein + 2 Hydrogen sulfide + 4 Fe2+ + 2 L-Methionine + 2 5'-Deoxyadenosine + 2 Oxidized [2Fe-2S] ferredoxin (R12424, EC 2.8.1.8). Catalysed by lipoyl synthase: lipA.

## Further reactions
  Dihydrolipoylprotein => Enzyme N6-(dihydrolipoyl)lysine. Dihydrolipoylprotein + Lipoyl-carrier protein E2 <=> Glycine cleavage system H + Enzyme N6-(dihydrolipoyl)lysine (R12432, EC 2.3.1.204). Catalysed by lipoyl-[GcvH]:protein N-lipoyltransferase: KI388_04145.
  (R)-Lipoate => Lipoyl-AMP. ATP + (R)-Lipoate <=> Diphosphate + Lipoyl-AMP (R07770, EC 6.3.1.20). Catalysed by lipoate---protein ligase: KI388_01210.
  Octanoic acid => [Lipoyl-carrier protein E2]-N6-octanoyl-L-lysine. ATP + Octanoic acid + Lipoyl-carrier protein E2 <=> [Lipoyl-carrier protein E2]-N6-octanoyl-L-lysine + AMP + Diphosphate (R12429, EC 6.3.1.20). Catalysed by lipoate---protein ligase: KI388_01210.
  (R)-Lipoate => Lipoylprotein. ATP + (R)-Lipoate + Glycine cleavage system H <=> Lipoylprotein + AMP + Diphosphate (R12433, EC 6.3.1.20). Catalysed by lipoate---protein ligase: KI388_01210.
  Dihydrolipoate => Dihydrolipoyl-AMP. ATP + Dihydrolipoate <=> Dihydrolipoyl-AMP + Diphosphate (R12434). Catalysed by lipoate---protein ligase: KI388_01210.
  (R)-Lipoate => Enzyme N6-(lipoyl)lysine. ATP + (R)-Lipoate + Lipoyl-carrier protein E2 <=> Enzyme N6-(lipoyl)lysine + AMP + Diphosphate (R12449, EC 6.3.1.20). Catalysed by lipoate---protein ligase: KI388_01210.

## Modules complete in this genome
  Glycine cleavage system (M00621)
  Pyruvate oxidation, pyruvate => acetyl-CoA (M00307)
